Organism: Homo sapiens
Category: Metabolic

Description:
A triglyceride (TG, triacylglycerol, TAG, or triacylglyceride) is an ester derived from glycerol and three fatty acids. Triglycerides are the main constituents of body fat in humans and other animals, as well as vegetable fat. They are also present in the blood to enable the bidirectional transference of adipose fat and blood glucose from the liver, and are a major component of human skin oils. (Wikipedia) De novo biosynthesis of triglycerides is also known as the phosphatidic acid pathway, and it is mainly associated with the liver and adipose tissue. All membrane-localized enzymes are coloured dark green in the image. First, dihydroxyacetone phosphate (or glycerone phosphate) from glycolysis is used by the cytosolic enzyme glycerol-3-phosphate dehydrogenase [NAD(+)] to synthesize sn-glycerol 3-phosphate. Second, the mitochondrial outer membrane enzyme glycerol-3-phosphate acyltransferase esterifies an acyl-group to the sn-1 position of sn-glycerol 3-phosphate to form 1-acyl-sn-glycerol 3-phosphate (lysophosphatidic acid or LPA). The next three steps are localized to the endoplasmic reticulum membrane. The enzyme 1-acyl-sn-glycerol-3-phosphate acyltransferase converts LPA into phosphatidic acid (1,2-diacyl-sn-glycerol 3-phosphate) by esterifying an acyl-group to the sn-2 position of the glycerol backbone. Next, magnesium-dependent phosphatidate phosphatase catalyzes the conversion of phosphatidic acid into diacylglycerol. Last, the enzyme diacylglycerol O-acyltransferase synthesizes triacylglycerol from diacylglycerol and a fatty acyl-CoA.

Reactions and transport:
1. NADH + Dihydroxyacetone phosphate + Hydrogen Ion => NAD + Glycerol 3-phosphate; catalyst: Glycerol-3-phosphate dehydrogenase [NAD(+)], cytoplasmic (GPD1)
2. Heneicosanoyl-CoA + Glycerol 3-phosphate => Coenzyme A + LPA(21:0/0:0); catalyst: Glycerol-3-phosphate acyltransferase 1, mitochondrial (GPAM)
3. LPA(21:0/0:0) + Isononadecanoyl-CoA => Coenzyme A + PA(21:0/i-19:0); catalyst: 1-acyl-sn-glycerol-3-phosphate acyltransferase alpha (AGPAT1)
4. Water + PA(21:0/i-19:0) => DG(21:0/i-19:0/0:0) + Phosphate; catalyst: Phosphatidate phosphatase LPIN1 (LPIN1)
5. DG(21:0/i-19:0/0:0) + Anteisopentacosanoyl-CoA => Coenzyme A + TG(21:0/i-19:0/a-25:0); catalyst: Diacylglycerol O-acyltransferase 1 (DGAT1)

Linked pathways:
Glycolysis via Dihydroxyacetone phosphate

Proteins:
Glycerol-3-phosphate acyltransferase 1, mitochondrial (GPAM, Q9HCL2); Glycerol-3-phosphate dehydrogenase [NAD(+)], cytoplasmic (GPD1, P21695); 1-acyl-sn-glycerol-3-phosphate acyltransferase alpha (AGPAT1, Q99943); Diacylglycerol O-acyltransferase 1 (DGAT1, O75907); Phosphatidate phosphatase LPIN1 (LPIN1, Q14693)

Metabolites:
Anteisopentacosanoyl-CoA; Coenzyme A; DG(21:0/i-19:0/0:0); Dihydroxyacetone phosphate; Glycerol 3-phosphate; Heneicosanoyl-CoA; Hydrogen Ion; Isononadecanoyl-CoA; LPA(21:0/0:0); NAD; NADH; PA(21:0/i-19:0); Phosphate; TG(21:0/i-19:0/a-25:0); Water

References:
PMID 18238778, PMID 21873652, PMID 16214399, PMID 8944226, PMID 24549054, PMID 7772607, PMID 14702039, PMID 17974005

Pathway: De Novo Triacylglycerol Biosynthesis TG(21:0/i-19:0/a-25:0) (SMP0035882, PW036784)